Fatty acid biosynthesis in Pseudomonas putida KT2440
Subsystem of m9-EX_glcn_e:7.44Context_Model (extrevaro/e-merlin), a genome-scale metabolic model of Pseudomonas putida KT2440. It holds 9 reactions and 7 genes.
The model file names no subsystems; reactions are grouped by the subsystem or pathway that their identifiers have in BiGG, VMH, KEGG or MetaCyc, so a group may be only a fragment of its pathway.

1. Esterified fatty acid cistrans isomerase  pe161 (PLCTI1)
   Phosphatidylethanolamine (dihexadec-9enoyl, n-C16:1) <=> Phosphatidylethanolamine dihexadec 9E enoyl n C161 trans  (periplasm)
   Genes: PP_2376

2. Esterified fatty acid cistrans isomerase  pe181 (PLCTI2)
   Phosphatidylethanolamine (dioctadec-11-enoyl, n-C18:1) <=> Phosphatidylethanolamine dioctadec 11E enoyl n C181 trans  (periplasm)
   Genes: PP_2376

3. Esterified fatty acid cistrans isomerase  pg161 (PLCTI3)
   Phosphatidylglycerol (dihexadec-9-enoyl, n-C16:1) <=> Phosphatidylglycerol dihexadec 9E enoyl n C161 trans  (periplasm)
   Genes: PP_2376

4. Esterified fatty acid cistrans isomerase  pg181 (PLCTI4)
   Phosphatidylglycerol (dioctadec-11-enoyl, n-C18:1) <=> Phosphatidylglycerol dioctadec 11E enoyl n C181 trans  (periplasm)
   Genes: PP_2376

5. Esterified fatty acid cistrans isomerase  clpn161 (PLCTI5)
   Cardiolipin (tetrahexadec-9-enoyl, n-C16:1) <=> Cardiolipin tetrahexadec 9E enoyl n C161 trans  (periplasm)
   Genes: PP_2376

6. Esterified fatty acid cistrans isomerase  clpn181 (PLCTI6)
   Cardiolipin (tetraoctadec-11-enoyl, n-C18:1) <=> Cardiolipin tetraoctadec 11E enoyl n C181 trans  (periplasm)
   Genes: PP_2376

7. Butyrate Coenzyme A Ligase (HMR_0180_copy2)
   ATP C10H12N5O13P3 + Coenzyme A + Decanoate (n-C10:0) => AMP C10H12N5O7P + Decanoyl-CoA (n-C10:0CoA) + Diphosphate  (cytosol)
   Genes: PP_0763 or PP_3553 or PP_4243 or PP_4549 or PP_4550

8. PE160 desaturase  pe C160  pe C161d9 (DESATPE160)
   2 H+ + 2 O2 + 2 Nicotinamide adenine dinucleotide phosphate - reduced + Phosphatidylethanolamine (dihexadecanoyl, n-C16:0) => 4 H2O + 2 Nicotinamide adenine dinucleotide phosphate + Phosphatidylethanolamine (dihexadec-9enoyl, n-C16:1)  (cytosol)
   Genes: PP_0217

9. PG160 desaturase  pg C160  pg C161d9 (DESATPG160)
   2 H+ + 2 O2 + 2 Nicotinamide adenine dinucleotide phosphate - reduced + Phosphatidylglycerol (dihexadecanoyl, n-C16:0) => 4 H2O + 2 Nicotinamide adenine dinucleotide phosphate + Phosphatidylglycerol (dihexadec-9-enoyl, n-C16:1)  (cytosol)
   Genes: PP_0217

Genes: PP_2376, PP_0763, PP_3553, PP_4243, PP_4549, PP_4550, PP_0217